Penicillium chrysogenum genome-scale model (SysBioChalmers/RAVEN): Fructose and mannose metabolism
Organism: Penicillium chrysogenum
17 reactions and 26 genes.

1. D-mannose 6-phosphate 1,6-phosphomutase (r0184), EC 5.4.2.8
   D-mannose 1-phosphate <-> D-mannose 6-phosphate  (cytosol)
   Genes: Pc14g01430

2. D-mannose-6-phosphate aldose-ketose-isomerase (r0178), EC 5.3.1.8
   beta-D-fructofuranose 6-phosphate <-> D-mannose 6-phosphate  (cytosol)
   Genes: Pc13g12020 or Pc13g08170

3. GTP:alpha-D-mannose-1-phosphate guanylyltransferase (r0185), EC 2.7.7.13
   D-mannose 1-phosphate + GTP -> diphosphate + GDP-mannose  (cytosol)
   Genes: Pc12g09190

4. GDP:D-mannose-1-phosphate guanylyltransferase (r0186), EC 2.7.7.22
   D-mannose 1-phosphate + GDP <-> GDP-mannose + phosphate  (cytosol)
   Genes: Pc22g06040

5. UDP-glucose glycoprotein glucosyltransferase (r0187), EC 2.4.1.-
   GDP-mannose -> GDP + mannans  (cytosol)
   Genes: Pc12g16320
   Note: kept only a more general reaction

6. beta-D-mannan hydrolases (r0189), EC 3.2.1.78
   H2O + mannans -> D-mannose  (cytosol)
   Genes: Pc12g07900 or Pc21g05470 or Pc21g14050

7. ATP:D-mannose 6-phosphotransferase (r0190), EC 2.7.1.1
   ATP + D-mannose -> ADP + D-mannose 6-phosphate  (cytosol)
   Genes: Pc20g13040 or Pc22g08480 or Pc21g02550 or Pc21g20770
   Evidence: PMID 19269344

8. D-mannitol-1-phosphate phosphohydrolase (r0191), EC 3.1.3.22
   D-mannitol 1-phosphate + H2O -> D-mannitol + phosphate  (cytosol)
   Evidence: PMID 10799985, 10799980, 179688
   Note: cannot find genes. Could be that it doen't exist in P. chrysogenum. Included for connectivity

9. D-mannitol:NADP+ 2-oxidoreductase (r0175), EC 1.1.1.138
   D-fructose + NADPH <-> D-mannitol + NADP(+)  (cytosol)
   Genes: Pc20g06320 or Pc24g02140

10. D-mannitol:NAD+ 2-oxidoreductase (r0181), EC 1.1.1.67
   D-fructose + NADH <-> D-mannitol + NAD(+)  (cytosol)
   Genes: Pc22g09390

11. L-iditol:NAD+ 2-oxidoreductase (r0176), EC 1.1.1.14
   L-iditol + NAD(+) -> L-sorbose + NADH  (cytosol)
   Genes: Pc16g12970

12. D-sorbitol dehydrogenase (acceptor) (r0177), EC 1.1.99.21
   L-sorbose + NADH -> D-sorbitol + NAD(+)  (cytosol)
   Genes: Pc16g12970
   Note: complex. Generates FAD not NAD. Hard to find genes. L-iditol in A. niger so i use that here too

13. D-mannitol-1-phosphate:NAD+ 5-oxidoreductase (r0180), EC 1.1.1.17
   D-mannitol 1-phosphate + NAD(+) <-> beta-D-fructofuranose 6-phosphate + NADH  (cytosol)
   Genes: Pc22g20800
   Evidence: PMID 10799985, 143338, 179688

14. ATP:D-fructose-6-phosphate 2-phosphotransferase (r0182), EC 2.7.1.105
   ATP + beta-D-fructofuranose 6-phosphate -> ADP + D-fructose 2,6-bisphosphate  (cytosol)
   Genes: Pc22g11450 or Pc12g04520

15. beta-D-fructose-2,6-bisphosphate 2-phosphohydrolase (r0183), EC 3.1.3.46
   D-fructose 2,6-bisphosphate + H2O -> beta-D-fructofuranose 6-phosphate + phosphate  (cytosol)
   Genes: Pc20g01550
   Evidence: PMID 8386764

16. D-glucitol:NAD+ 2-oxidoreductase (r0188), EC 1.1.1.14
   D-sorbitol + NAD(+) -> D-fructose + NADH  (cytosol)
   Genes: Pc12g02470 or Pc16g10230 or Pc16g10990 or Pc21g11540 or Pc21g19650
   Evidence: PMID 18820685

17. ATP:D-fructose 6-phosphotransferase (r0179), EC 2.7.1.1
   ATP + D-fructose -> ADP + beta-D-fructofuranose 6-phosphate  (cytosol)
   Genes: Pc20g13040 or Pc22g08480 or Pc21g02550 or Pc21g20770
   Evidence: PMID 19269344